Pathway: Pyruvate metabolism - Nostoc sp. UHCC 0302
KEGG pathway nosz00620
Organism: Nostoc sp. UHCC 0302 (Prokaryotes > Bacteria > Cyanobacteriota > Nostoc)
Derived from the reference map by orthology, which does not show that the pathway is active here.
Only part of this genome's gene assignments is listed here.
Class: Metabolism > Carbohydrate metabolism

Pyruvate oxidation, pyruvate => acetyl-CoA (module M00307, complete in this genome)
(1) Pyruvate + Thiamin diphosphate => 2-(alpha-Hydroxyethyl)thiamine diphosphate. Pyruvate + Thiamin diphosphate <=> 2-(alpha-Hydroxyethyl)thiamine diphosphate + CO2 (R00014, EC 1.2.4.1). Catalysed by pyruvate dehydrogenase E1 component subunit alpha: pdhA (WKK05_20760).
(2) 2-(alpha-Hydroxyethyl)thiamine diphosphate + Enzyme N6-(lipoyl)lysine <=> [Dihydrolipoyllysine-residue acetyltransferase] S-acetyldihydrolipoyllysine + Thiamin diphosphate (R03270, EC 1.2.4.1). Catalysed by pyruvate dehydrogenase E1 component subunit alpha: pdhA.
(3) [Dihydrolipoyllysine-residue acetyltransferase] S-acetyldihydrolipoyllysine <=> Acetyl-CoA + Enzyme N6-(dihydrolipoyl)lysine. Acetyl-CoA + Enzyme N6-(dihydrolipoyl)lysine <=> CoA + [Dihydrolipoyllysine-residue acetyltransferase] S-acetyldihydrolipoyllysine (R02569, EC 2.3.1.12). Catalysed by pyruvate dehydrogenase E2 component (dihydrolipoyllysine-residue acetyltransferase): WKK05_28335.
- Alternative to steps 1-3: Pyruvate => Acetyl-CoA. Pyruvate + CoA + NAD+ <=> Acetyl-CoA + CO2 + NADH + H+ (R00209, EC 1.2.1.104). Catalysed by pyruvate dehydrogenase E1 component subunit alpha: pdhA; dihydrolipoyl dehydrogenase: lpdA (WKK05_14905); pyruvate dehydrogenase E2 component (dihydrolipoyllysine-residue acetyltransferase): WKK05_28335. Alternatively: 2 Reduced ferredoxin + Acetyl-CoA + CO2 + 2 H+ <=> 2 Oxidized ferredoxin + Pyruvate + CoA (R01196, EC 1.2.7.1). Catalysed by pyruvate-ferredoxin/flavodoxin oxidoreductase: nifJ (WKK05_08520), nifJ (WKK05_18125). Alternatively: Pyruvate + CoA + Oxidized flavodoxin <=> Acetyl-CoA + CO2 + Reduced flavodoxin (R10866, EC 1.2.8.1). Catalysed by pyruvate-ferredoxin/flavodoxin oxidoreductase: nifJ.
(4) Enzyme N6-(dihydrolipoyl)lysine <=> Enzyme N6-(lipoyl)lysine. Enzyme N6-(dihydrolipoyl)lysine + NAD+ <=> Enzyme N6-(lipoyl)lysine + NADH + H+ (R07618, EC 1.8.1.4). Catalysed by dihydrolipoyl dehydrogenase: lpdA.

CAM (Crassulacean acid metabolism), dark (module M00168, complete in this genome)
(1) Phosphoenolpyruvate + CO2 => Oxaloacetate. Orthophosphate + Oxaloacetate <=> H2O + Phosphoenolpyruvate + CO2 (R00345, EC 4.1.1.31). Catalysed by phosphoenolpyruvate carboxylase: ppc (WKK05_35515).
(2) Oxaloacetate <=> (S)-Malate. (S)-Malate + NAD+ <=> Oxaloacetate + NADH + H+ (R00342, EC 1.1.1.37). Catalysed by malate dehydrogenase: mdh (WKK05_23865).

Further reactions
- Pyruvate <=> Phosphoenolpyruvate. ATP + Pyruvate + H2O <=> AMP + Phosphoenolpyruvate + Orthophosphate (R00199, EC 2.7.9.2). Catalysed by pyruvate, water dikinase: ppsA (WKK05_19095).
- Phosphoenolpyruvate => Pyruvate. ATP + Pyruvate <=> ADP + Phosphoenolpyruvate (R00200, EC 2.7.1.40). Catalysed by pyruvate kinase: pyk (WKK05_01995), pyk (WKK05_31965).
- Acetate <=> Acetyl adenylate. ATP + Acetate <=> Diphosphate + Acetyl adenylate (R00316, EC 6.2.1.1). Catalysed by acetyl-CoA synthetase: acs (WKK05_34355).
- Acetyl adenylate <=> Acetyl-CoA. Acetyl adenylate + CoA <=> AMP + Acetyl-CoA (R00236, EC 6.2.1.1). Catalysed by acetyl-CoA synthetase: acs.
- Acetyl-CoA => (R)-2-Hydroxybutane-1,2,4-tricarboxylate. Acetyl-CoA + H2O + 2-Oxoglutarate <=> (R)-2-Hydroxybutane-1,2,4-tricarboxylate + CoA (R00271, EC 2.3.3.14). Catalysed by homocitrate synthase NifV: nifV (WKK05_21555).
- Acetyl-CoA => Malonyl-CoA. ATP + Acetyl-CoA + HCO3- <=> ADP + Orthophosphate + Malonyl-CoA (R00742, EC 6.4.1.2). Catalysed by acetyl-CoA carboxylase, biotin carboxylase subunit: accC (WKK05_30195); acetyl-CoA carboxylase carboxyl transferase subunit beta: accD (WKK05_35735); acetyl-CoA carboxylase biotin carboxyl carrier protein: accB (WKK05_21495).
- Acetyl-CoA => alpha-Isopropylmalate. alpha-Isopropylmalate + CoA <=> Acetyl-CoA + 3-Methyl-2-oxobutanoic acid + H2O (R01213, EC 2.3.3.13). Catalysed by 2-isopropylmalate synthase: cimA (WKK05_25465).
- Phosphoenolpyruvate => Pyruvate. Nucleoside triphosphate + Pyruvate <=> NDP + Phosphoenolpyruvate (R02320, EC 2.7.1.40). Catalysed by pyruvate kinase: pyk.
- Ethanol <=> Acetaldehyde. Ethanol + NAD+ <=> Acetaldehyde + NADH + H+ (R00754, EC 1.1.1.1). Catalysed by alcohol dehydrogenase, propanol-preferring: WKK05_09700.
- (R)-S-Lactoylglutathione => (R)-Lactate. (R)-S-Lactoylglutathione + H2O <=> Glutathione + (R)-Lactate (R01736, EC 3.1.2.6). Catalysed by hydroxyacylglutathione hydrolase: gloB (WKK05_27105).
- (R)-S-Lactoylglutathione <=> Methylglyoxal. (R)-S-Lactoylglutathione <=> Glutathione + Methylglyoxal (R02530, EC 4.4.1.5). Catalysed by lactoylglutathione lyase: gloA (WKK05_29065).

Modules complete in this genome
- CAM (Crassulacean acid metabolism), dark (M00168)
- Pyruvate oxidation, pyruvate => acetyl-CoA (M00307)
